Polycyclic aromatic hydrocarbon degradation in Clostridium difficile (strain CD196)
Subsystem of Path2Models BMID000000140775, a genome-scale metabolic model of Clostridium difficile (strain CD196). It holds 3 reactions and 1 gene.
The model assigns no subsystems; reactions are grouped by the KEGG pathway of their KEGG reaction, so a group may be only a fragment of its pathway. Arrows are two-way because the pipeline did not curate directions.

reaction | equation | compartment | EC | gene rule | PMID
R05657 | 1-phenanthrol + CH3-R <=> L-argininium(1+) + 1-methoxyphenanthrene | intracellular | 2.1.1.- | CD196_0392 | -
R09180 | CH3-R + 1-Hydroxy-6-methoxypyrene <=> 1,6-Dimethoxypyrene + L-argininium(1+) | intracellular | 2.1.1.- | CD196_0392 | -
R09177 | H(+) + S-adenosyl-L-homocysteine + 1-Methoxypyrene <=> S-adenosyl-L-methionine + 1-Hydroxypyrene | intracellular | 2.1.1.- | CD196_0392 | -